miBC2022_Pumilibacter_muris_CLA_AA_M08-draft (thh32/MiMiC2): L-isoleucine degradation I
Organism: an organism or community that the file does not name
3 reactions and 2 genes.

reaction | equation | compartment | EC | gene rule | PMID
L-Leucine:2-oxoglutarate aminotransferase | 2-Oxoglutarate + L-Leucine ⇌ L-Glutamate + 4MOP | cytosol | 2.6.1.42 | NODE_1_length_542186_cov_348.989008_73201_74220 or NODE_1_length_542186_cov_348.989008_70090_71265 | -
L-Valine:2-oxoglutarate aminotransferase | 2-Oxoglutarate + L-Valine ⇌ L-Glutamate + 3-Methyl-2-oxobutanoate | cytosol | 2.6.1.42 | NODE_1_length_542186_cov_348.989008_73201_74220 or NODE_1_length_542186_cov_348.989008_70090_71265 | -
L-Isoleucine:2-oxoglutarate aminotransferase | 2-Oxoglutarate + L-Isoleucine ⇌ L-Glutamate + 3MOP | cytosol | 2.6.1.42 | NODE_1_length_542186_cov_348.989008_73201_74220 or NODE_1_length_542186_cov_348.989008_70090_71265 | -

Genes: NODE_1_length_542186_cov_348.989008_73201_74220, NODE_1_length_542186_cov_348.989008_70090_71265